32022.895 (emmamglass/PATHGENN): Amino sugar and nucleotide sugar metabolism
Organism: Campylobacter jejuni subsp. jejuni
19 reactions and 18 genes.
The model file names no subsystems; reactions are grouped by the subsystem or pathway that their identifiers have in BiGG, VMH, KEGG or MetaCyc, so a group may be only a fragment of its pathway.
Gene identifiers with a prefix, such as cje:Cj1143, appear to be sequence matches in KEGG and can belong to other species.

reaction | equation | compartment | EC | gene rule | PMID
rxn02943_c: Ctp:N-Glycoloylneuraminate Cytidylyltransferase | NeuNGc + CTP → CMP-NeuNGc + PPi + H+ | cytosol | 2.7.7.43 | cje:Cj1143 or cji:CJSA_1085 | -
rxn02285_c: UDP-N-acetylmuramate:NADP+ oxidoreductase | UDP-MurNAc + NADP ⇌ UDP-N-acetylglucosamine enolpyruvate + NADPH + H+ | cytosol | 1.1.1.158, 1.3.1.98 | cjs:CJS3_1758 | -
rxn02284_c: UDP-N-acetylmuramate:NADP+ oxidoreductase | UDP-MurNAc + NAD ⇌ NADH + H+ + UDP-N-acetylglucosamine enolpyruvate | cytosol | 1.1.1.158, 1.3.1.98 | cjs:CJS3_1758 | -
rxn15255_c: phosphoenolpyruvate:N-acetyl-D-mannosamine C-(1-carboxyvinyl)transferase (phosphate-hydrolysing, 2-carboxy-2-oxoethyl-forming) | N-Acetyl-D-mannosamine + H2O + Phosphoenolpyruvate → Phosphate + 5-acetamido-3,5-dideoxy-D-glycero-beta-D-galacto-non-2-ulopyranosonate | cytosol | 2.5.1.56 | cjw:PJ18_05655 | -
rxn15146_c: CTP:N-acetylneuraminate cytidylyltransferase | 5-acetamido-3,5-dideoxy-D-glycero-beta-D-galacto-non-2-ulopyranosonate + CTP → CMP-N-acetylneuraminate + PPi + H+ | cytosol | 2.7.7.43 | cje:Cj1143 or cji:CJSA_1085 | -
rxn03064_c: Phosphoenolpyruvate:N-Acetyl-D-Mannosamine-6-Phosphate C-(1-Carboxyvinyl)Transferase (Phosphate-Hydrolysing, 2-Carboxy-2-Oxoethyl-Forming) | N-Acetylmannosamine 6-phosphate + H2O + Phosphoenolpyruvate → N-Acetylneuraminate 9-phosphate + Phosphate | cytosol | 2.5.1.56, 2.5.1.57 | cjw:PJ18_05655 | -
rxn32450_c: Phosphoglucosamine Mutase | D-Glucosamine phosphate ⇌ D-Glucosamine1-phosphate | cytosol | 5.4.2.10 | cje:Cj0360 | -
rxn30020_c: Glucosamine-1-Phosphate N-Acetyltransferase | Acetyl-CoA + D-Glucosamine1-phosphate → CoA + H+ + N-Acetyl-D-glucosamine1-phosphate | cytosol | 2.3.1.157 | cjej:N564_00798 | -
rxn30068_c: Udp-N-Acetylglucosamine Diphosphorylase | N-Acetyl-D-glucosamine1-phosphate + UTP ⇌ PPi + UDP-N-acetylglucosamine | cytosol | 2.7.7.23 | cjej:N564_00798 | -
rxn00297_c: UDP-N-acetyl-D-glucosamine 2-epimerase | UDP-N-acetylglucosamine ⇌ UDP-N-acetyl-D-mannosamine | cytosol | 5.1.3.14 | gka:GK3126 | -
rxn16543_c: Udp-N-Acetylglucosamine Hydro-Lyase (Inverting; Udp-2-Acetamido-2,6-Dideoxy-Beta-L-Arabino-Hexos-4-Ulose-Forming) | UDP-N-acetylglucosamine → UDP-2-acetamido-2,6-dideoxy-beta-L-arabino-4-hexulose + H2O | cytosol | 4.2.1.115 | cji:CJSA_1231 or samy:DB32_004138 | -
rxn16666_c: Udp-4-Amino-4,6-Dideoxy-N-Acetyl-Beta-L-Altrosamine:2-Oxoglutarate Aminotransferase | UDP-2-acetamido-4-amino-2,4,6-trideoxy-beta-L-altrose + 2-Oxoglutarate ⇌ L-Glutamate + UDP-2-acetamido-2,6-dideoxy-beta-L-arabino-4-hexulose | cytosol | 2.6.1.92 | cje:Cj1294 | -
rxn07474_c: rxn07474 | UDP-L-Ara4O + L-Glutamate ⇌ UDP-L-Ara4N + 2-Oxoglutarate | cytosol | 2.6.1.87, 2.6.1.92 | hpak:JT17_03390 or arg:QT11_C0001G0506 | -
rxn00461_c: Phosphoenolpyruvate:Udp-N-Acetyl-D-Glucosamine 1-Carboxyvinyl-Transferase | UDP-N-acetylglucosamine + Phosphoenolpyruvate → UDP-N-acetylglucosamine enolpyruvate + Phosphate | cytosol | 2.5.1.7 | cji:CJSA_0813 | -
rxn33205_c: Glucosamine-Phosphate N-Acetyltransferase | Acetyl-CoA + D-Glucosamine phosphate → N-Acetyl-D-glucosamine 6-phosphate + CoA + H+ | cytosol | 2.3.1.4 | ndv:NDEV_0533 | -
rxn16683_c: acetyl-CoA:UDP-4-amino-4,6-dideoxy-N-acetyl-beta-L-altrosamine 4-N-acetyltransferase | Acetyl-CoA + UDP-2-acetamido-4-amino-2,4,6-trideoxy-beta-L-altrose → CoA + H+ + UDP-2,4-bis(acetamido)-2,4,6-trideoxy-beta-L-altropyranose | cytosol | 2.3.1.-, 2.3.1.202 | cje:Cj1313 | -
rxn16675_c: UDP-2,4-bis(acetamido)-2,4,6-trideoxy-beta-L-altropyranose hydrolase | UDP-2,4-bis(acetamido)-2,4,6-trideoxy-beta-L-altropyranose + H2O ⇌ 2,4-Bis(acetamido)-2,4,6-trideoxy-beta-L-altropyranose + UDP | cytosol | 3.6.1.57 | cje:Cj1312 | -
rxn16682_c: phosphoenolpyruvate:2,4-bis(acetylamino)-2,4,6-trideoxy-beta-L-altropyranose transferase (phosphate-hydrolysing, 2,7-acetylamino-transfering, 2-carboxy-2-oxoethyl-forming) | 2,4-Bis(acetamido)-2,4,6-trideoxy-beta-L-altropyranose + H2O + Phosphoenolpyruvate → 5,7-Bis(acetylamino)-3,5,7,9-tetradeoxy-L-glycero-alpha-L-manno-2-nonulopyranosonic acid + Phosphate | cytosol | 2.5.1.97 | cjj:CJJ81176_1334 | -
rxn16684_c: CTP:pseudaminate cytidylyltransferase | CTP + 5,7-Bis(acetylamino)-3,5,7,9-tetradeoxy-L-glycero-alpha-L-manno-2-nonulopyranosonic acid → CMP-5,7-diacetamido-3,5,7,9-tetradeoxy-L-glycero-alpha-L-manno-non-2-ulopyranosonate + PPi + H+ | cytosol | 2.7.7.81 | cje:Cj1311 | -

Genes: cje:Cj1143, cji:CJSA_1085, gka:GK3126, cjs:CJS3_1758, hpak:JT17_03390, arg:QT11_C0001G0506, cjj:CJJ81176_1334, cjw:PJ18_05655, cji:CJSA_1231, samy:DB32_004138, cje:Cj0360, ndv:NDEV_0533, cje:Cj1311, cje:Cj1294, cjej:N564_00798, cji:CJSA_0813, cje:Cj1312, cje:Cj1313